Lactobacillus plantarum subsp. plantarum strain SRCM100434 (Tjmoutinho/Lactobacillus): Vitamin B6 metabolism
Organism: Lactiplantibacillus plantarum subsp. plantarum
7 reactions and 4 genes.
The model file names no subsystems; reactions are grouped by the subsystem or pathway that their identifiers have in BiGG, VMH, KEGG or MetaCyc, so a group may be only a fragment of its pathway.

1. D-erythrose 4-phosphate:NAD+ oxidoreductase, EC 1.2.1.72
   H2O + NAD + D-Erythrose4-phosphate → NADH + 2 H+ + 4-Phosphoerythronate  (cytosol)
   Genes: 337330_._19_._peg_._2412

2. ATP:pyridoxal 5'-phosphotransferase, EC 2.7.1.35
   ATP + Pyridoxal ⇌ ADP + Pyridoxal phosphate + H+  (cytosol)
   Genes: 337330_._19_._peg_._2547

3. O-Phospho-4-hydroxy-L-threonine phospho-lyase (adding water), EC 4.2.3.1
   H2O + 4-(Phosphonooxy)-threonine → Phosphate + 4-Hydroxy-L-threonine  (cytosol)
   Genes: 337330_._19_._peg_._740

4. ATP:pyridoxine 5'-phosphotransferase, EC 2.7.1.-, 2.7.1.35
   ATP + Pyridoxol ⇌ ADP + H+ + Pyridoxine phosphate  (cytosol)
   Genes: 337330_._19_._peg_._2547

5. ATP:pyridoxal 5'-phosphotransferase, EC 2.7.1.35
   ATP + PM ⇌ ADP + H+ + Pyridoxamine phosphate  (cytosol)
   Genes: 337330_._19_._peg_._2547

6. O-Phospho-4-hydroxy-L-threonine:2-oxoglutarate aminotransferase, EC 2.6.1.52
   2-Oxoglutarate + 4-(Phosphonooxy)-threonine ⇌ L-Glutamate + 2-Oxo-3-hydroxy-4-phosphobutanoate  (cytosol)
   Genes: 337330_._19_._peg_._2880

7. Pyridoxal 5-phosphate synthase
   L-Glutamine + Glyceraldehyde3-phosphate + D-Ribulose5-phosphate → 3 H2O + Phosphate + Pyridoxal phosphate + L-Glutamate + H+  (cytosol)

Genes: 337330_._19_._peg_._2412, 337330_._19_._peg_._2547, 337330_._19_._peg_._740, 337330_._19_._peg_._2880